One subsystem of Clostridium_innocuum_HFG2 (aitorres2/Analysis-of-Metabolic-Interactions-in-a-Synthetic-Consortium-Including-Butyrogenic-Gut-Microbes), a genome-scale metabolic model of [Clostridium] innocuum: 6 reactions and 6 genes.

- NAD + Lithocholate <=> H+ + NADH + 3-Oxo-5beta-cholanate in the cytosol. 3alpha-Hydroxy-5beta-cholanate:NAD+ oxidoreductase (EC 1.1.1.52), encoded by contig_37_9912_11492.
- NAD + 3-dehydrocholoyl-CoA => H+ + NADH + 3-dehydro-delta4-choloyl-CoA in the cytosol. BAI3OXO-OXRED-RXN (EC 1.3.1.115), encoded by contig_12_14424_12502 or contig_12_19008_20975 or contig_12_12490_10592 or contig_53_116449_118386 or contig_9_136879_138852.
- NAD + Cholate <=> H+ + NADH + (5beta,7alpha,12alpha)-7,12-dihydroxy-3-oxocholan-24-oate in the cytosol. 3,7,12-trioxo-5beta-cholanate dehydrogenase (EC 1.1.1.52), encoded by contig_37_9912_11492.
- NAD + 3-dehydrochenodeoxycholoyl-CoA <=> H+ + NADH + 7alpha-hydroxy-3-oxochol-4-en-24-oyl-CoA in the cytosol. 3-oxocholoyl-CoA 4-desaturase (EC 1.3.1.115), encoded by contig_12_14424_12502 or contig_12_19008_20975 or contig_12_12490_10592 or contig_53_116449_118386 or contig_9_136879_138852.
- NAD + Deoxycholate <=> H+ + NADH + (5beta,12alpha)-12-hydroxy-3-oxocholan-24-oate in the cytosol. 3alpha-hydroxycholanate dehydrogenase (NAD+) utilizing DCA (EC 1.1.1.52), encoded by contig_37_9912_11492.
- NAD [cytosol] + Cholate [extracellular space] <=> H+ [cytosol] + NADH [cytosol] + (5beta,7alpha,12alpha)-7,12-dihydroxy-3-oxocholan-24-oate [extracellular space]. 3-alpha hydroxysteroid dehydrogenase, NAD+ dependent (EC 1.1.1.52), encoded by contig_37_9912_11492.

Genes: contig_37_9912_11492, contig_12_14424_12502, contig_12_19008_20975, contig_12_12490_10592, contig_53_116449_118386, contig_9_136879_138852

Subsystem: bile acid 7alpha-dehydroxylation